De Novo Triacylglycerol Biosynthesis TG(21:0/20:0/i-15:0) (SMP0035458, PW036360)

Organism: Homo sapiens
Category: Metabolite Pathway / Metabolic

Description
A triglyceride (TG, triacylglycerol, TAG, or triacylglyceride) is an ester derived from glycerol and three fatty acids. Triglycerides are the main constituents of body fat in humans and other animals, as well as vegetable fat. They are also present in the blood to enable the bidirectional transference of adipose fat and blood glucose from the liver, and are a major component of human skin oils. (Wikipedia) De novo biosynthesis of triglycerides is also known as the phosphatidic acid pathway, and it is mainly associated with the liver and adipose tissue. All membrane-localized enzymes are coloured dark green in the image. First, dihydroxyacetone phosphate (or glycerone phosphate) from glycolysis is used by the cytosolic enzyme glycerol-3-phosphate dehydrogenase [NAD(+)] to synthesize sn-glycerol 3-phosphate. Second, the mitochondrial outer membrane enzyme glycerol-3-phosphate acyltransferase esterifies an acyl-group to the sn-1 position of sn-glycerol 3-phosphate to form 1-acyl-sn-glycerol 3-phosphate (lysophosphatidic acid or LPA). The next three steps are localized to the endoplasmic reticulum membrane. The enzyme 1-acyl-sn-glycerol-3-phosphate acyltransferase converts LPA into phosphatidic acid (1,2-diacyl-sn-glycerol 3-phosphate) by esterifying an acyl-group to the sn-2 position of the glycerol backbone. Next, magnesium-dependent phosphatidate phosphatase catalyzes the conversion of phosphatidic acid into diacylglycerol. Last, the enzyme diacylglycerol O-acyltransferase synthesizes triacylglycerol from diacylglycerol and a fatty acyl-CoA.

Steps
1. NADH + Dihydroxyacetone phosphate + Hydrogen Ion => NAD + Glycerol 3-phosphate; catalyst: Glycerol-3-phosphate dehydrogenase [NAD(+)], cytoplasmic (GPD1)
2. Heneicosanoyl-CoA + Glycerol 3-phosphate => Coenzyme A + LPA(21:0/0:0); catalyst: Glycerol-3-phosphate acyltransferase 1, mitochondrial (GPAM)
3. Eicosanoyl-CoA + LPA(21:0/0:0) => Coenzyme A + PA(21:0/20:0); catalyst: 1-acyl-sn-glycerol-3-phosphate acyltransferase alpha (AGPAT1)
4. Water + PA(21:0/20:0) => DG(21:0/20:0/0:0) + Phosphate; catalyst: Phosphatidate phosphatase LPIN1 (LPIN1)
5. DG(21:0/20:0/0:0) + Isopentadecanoyl-CoA => Coenzyme A + TG(21:0/20:0/i-15:0); catalyst: Diacylglycerol O-acyltransferase 1 (DGAT1)

Linked pathways
Glycolysis via Dihydroxyacetone phosphate

Proteins
Glycerol-3-phosphate acyltransferase 1, mitochondrial (GPAM, Q9HCL2); Glycerol-3-phosphate dehydrogenase [NAD(+)], cytoplasmic (GPD1, P21695); 1-acyl-sn-glycerol-3-phosphate acyltransferase alpha (AGPAT1, Q99943); Diacylglycerol O-acyltransferase 1 (DGAT1, O75907); Phosphatidate phosphatase LPIN1 (LPIN1, Q14693)

Metabolites
Coenzyme A; DG(21:0/20:0/0:0); Dihydroxyacetone phosphate; Eicosanoyl-CoA; Glycerol 3-phosphate; Heneicosanoyl-CoA; Hydrogen Ion; Isopentadecanoyl-CoA; LPA(21:0/0:0); NAD; NADH; PA(21:0/20:0); Phosphate; TG(21:0/20:0/i-15:0); Water

References
PMID 18238778, PMID 21873652, PMID 16214399, PMID 8944226, PMID 24549054, PMID 7772607, PMID 14702039, PMID 17974005